One subsystem of Path2Models BMID000000140364, a genome-scale metabolic model of Actinobacillus succinogenes (strain ATCC 55618 / 130Z): 22 reactions and 17 genes.
The model assigns no subsystems; reactions are grouped by the KEGG pathway of their KEGG reaction, so a group may be only a fragment of its pathway. Arrows are two-way because the pipeline did not curate directions.

reaction | equation | compartment | EC | gene rule | PMID
L-aspartate:oxygen oxidoreductase | H(+) + hydrogen peroxide + Iminoaspartate <=> dioxygen + L-aspartate(1-) | intracellular | 1.4.3.16 | MetaCyc_GHDX_1890_MONOMER | -
glycerone phosphate:iminosuccinate alkyltransferase (cyclizing) | Iminoaspartate + glycerone phosphate <=> 2 H2O + quinolinate(2-) + phosphate | intracellular | 2.5.1.72 | - | -
Nicotinate-nucleotide:pyrophosphate phosphoribosyltransferase (carboxylating) | 2 H(+) + 5-phosphoribosyl diphosphate + quinolinate(2-) <=> diphosphate(3-) + CO(2) + nicotinate beta-D-ribonucleotide | intracellular | 2.4.2.19 | - | -
Deamino-NAD+ nucleotidohydrolase | H2O + deamido-NAD(2-) <=> 2 H(+) + AMP + nicotinate beta-D-ribonucleotide | intracellular | 3.6.1.22, 3.6.1.9 | Asuc_1981 | -
Nicotinate D-ribonucleotide phosphohydrolase | nicotinate beta-D-ribonucleotide + H2O <=> beta-D-ribosylnicotinate + phosphate | intracellular | 3.1.3.5 | Asuc_0562 or Asuc_1925 | -
Nicotinate D-ribonucleoside:orthophosphate ribosyltransferase | H(+) + nicotinate + alpha-D-ribose 1-phosphate(2-) <=> beta-D-ribosylnicotinate + phosphate | intracellular | 2.4.2.1 | Asuc_0624 | -
Nicotinate D-ribonucleotide:diphosphate phosphoribosyltransferase | H(+) + nicotinate + 5-phosphoribosyl diphosphate <=> diphosphate(3-) + nicotinate beta-D-ribonucleotide | intracellular | 2.4.2.11 | Asuc_0639 or MetaCyc_GHDX_667_MONOMER | -
Nicotinamide-D-ribonucleotide amidohydrolase | H2O + beta-nicotinamide D-ribonucleotide <=> NH4(+) + nicotinate beta-D-ribonucleotide | intracellular | 3.5.1.42 | - | -
deamido-NAD+:ammonia ligase (AMP-forming) | H(+) + diphosphate(3-) + AMP + NAD(+) <=> NH4(+) + ATP + deamido-NAD(2-) | intracellular | 6.3.1.5, 6.3.5.1 | Asuc_0640 or MetaCyc_GHDX_668_MONOMER | -
Deamido-NAD+:L-glutamine amido-ligase (AMP-forming) | H2O + ATP + deamido-NAD(2-) + L-glutamine zwitterion <=> H(+) + diphosphate(3-) + AMP + NAD(+) + L-glutamate | intracellular | 6.3.1.5, 6.3.5.1 | Asuc_0640 | -
NAD+ phosphohydrolase | H2O + NAD(+) <=> 2 H(+) + AMP + beta-nicotinamide D-ribonucleotide | intracellular | 3.6.1.22, 3.6.1.9, 6.5.1.2 | Asuc_1981 or MetaCyc_GHDX_2061_MONOMER | -
Nicotinamide ribonucleotide phosphohydrolase | H2O + beta-nicotinamide D-ribonucleotide <=> beta-nicotinamide D-riboside + phosphate | intracellular | 3.1.3.5 | Asuc_0562 or Asuc_1925 | -
N-Ribosylnicotinamide:orthophosphate ribosyltransferase | H(+) + nicotinamide + alpha-D-ribose 1-phosphate(2-) <=> beta-nicotinamide D-riboside + phosphate | intracellular | 2.4.2.1 | Asuc_0624 | -
ATP:N-ribosylnicotinamide 5'-phosphotransferase | H(+) + beta-nicotinamide D-ribonucleotide + ADP <=> beta-nicotinamide D-riboside + ATP | intracellular | 2.7.1.22 | MetaCyc_GHDX_505_MONOMER | -
Nicotinamide D-ribonucleotide phosphoribohydrolase | H2O + beta-nicotinamide D-ribonucleotide <=> H(+) + nicotinamide + D-ribose 5-phosphate | intracellular | 3.2.2.14 | - | -
NAD nucleosidase, mitochondrial | H2O + NAD(+) <=> H(+) + nicotinamide + ADP-D-ribose | intracellular | 3.2.2.5, 3.2.2.6, 3.5.1.- | - | -
Nicotinamide amidohydrolase | H2O + nicotinamide <=> NH4(+) + nicotinate | intracellular | 3.5.1.19 | - | -
ATP:nicotinamide-nucleotide adenylyltransferase | H(+) + ATP + beta-nicotinamide D-ribonucleotide <=> diphosphate(3-) + NAD(+) | intracellular | 2.7.7.1, 2.7.7.18 | MetaCyc_GHDX_505_MONOMER | -
ATP:NAD+ 2'-phosphotransferase | H(+) + NADP(+) + ADP <=> ATP + NAD(+) | intracellular | 2.7.1.23 | Asuc_0885 or Asuc_1021 or Asuc_1022 or MetaCyc_GHDX_925_MONOMER | -
NADPH:NAD+ oxidoreductase | NADPH + NAD(+) <=> NADH(2-) + NADP(+) | intracellular | 1.6.1.1, 1.6.1.2 | Asuc_1021 or Asuc_1022 or Asuc_0885 or MetaCyc_GHDX_1066_MONOMER or MetaCyc_GHDX_1067_MONOMER | -
NADP+ 2'-phosphohydrolase | H2O + NADP(+) <=> NAD(+) + phosphate | intracellular | 3.1.3.- | - | -
ATP:nicotinamide-nucleotide adenylyltransferase | H(+) + nicotinate beta-D-ribonucleotide + ATP <=> diphosphate(3-) + deamido-NAD(2-) | intracellular | 2.7.7.1, 2.7.7.18 | - | -

Genes: Asuc_1981, Asuc_0562, Asuc_1925, Asuc_0624, Asuc_0640, MetaCyc_GHDX_668_MONOMER, Asuc_0639, MetaCyc_GHDX_667_MONOMER, MetaCyc_GHDX_2061_MONOMER, Asuc_0885, Asuc_1021, Asuc_1022, MetaCyc_GHDX_925_MONOMER, MetaCyc_GHDX_1066_MONOMER, MetaCyc_GHDX_1067_MONOMER, MetaCyc_GHDX_1890_MONOMER, MetaCyc_GHDX_505_MONOMER

Subsystem: Nicotinate and nicotinamide metabolism